SRR9205614.asm1 (Gibbons-Lab/2021_microbiome_course_data): Nucleotide Salvage Pathway
Organism: an organism or community that the file does not name
119 reactions and 61 genes.
The model file names no subsystems; reactions are grouped by the subsystem or pathway that their identifiers have in BiGG, VMH, KEGG or MetaCyc, so a group may be only a fragment of its pathway.

- 3 CMP + H2O => Cytidine + Phosphate in the periplasm. 3'-nucleotidase (CMP) (periplasm) (EC 3.1.3.6), encoded by k141_87_216.
- 3 AMP + H2O => Adenosine + Phosphate in the periplasm. 3'-nucleotidase (AMP) (periplasm) (EC 3.1.3.6), encoded by k141_87_216.
- AMP + ATP <=> 2 ADP in the cytosol. Adenylate kinase (EC 2.7.4.3), encoded by k141_55_201.
- AMP + GTP <=> ADP + GDP in the cytosol. Adentylate kinase (GTP) (EC 2.7.4.10, 2.7.4.4), encoded by k141_55_201.
- ATP => CAMP + Diphosphate in the cytosol. Adenylate cyclase (EC 4.6.1.1), no gene assigned.
- CAMP + H2O => AMP + H+ in the cytosol. 3',5'-cyclic-nucleotide phosphodiesterase (EC 3.1.4.17, 3.1.4.53), encoded by k141_87_5.
- ADPribose + H2O => AMP + 2 H+ + Alpha-D-Ribose 5-phosphate in the cytosol. ADPribose diphosphatase (EC 3.6.1.13), encoded by k141_94_51.
- AMP + H2O => Adenine + Alpha-D-Ribose 5-phosphate in the cytosol. AMP nucleosidase (EC 3.2.2.4), encoded by k141_27_10.
- Adenine + 5-Phospho-alpha-D-ribose 1-diphosphate => AMP + Diphosphate in the cytosol. Adenine phosphoribosyltransferase (EC 2.4.2.7, 2.4.2.8), encoded by k141_125_2 or k141_55_202 or k141_73_186 or k141_92_13.
- Adenosine + Phosphate <=> Adenine + Alpha-D-Ribose 1-phosphate in the cytosol. Purine-nucleoside phosphorylase (Adenosine) (EC 2.4.2.1), encoded by k141_18_27 or k141_47_13.
- Deoxyadenosine + Phosphate <=> 2-Deoxy-D-ribose 1-phosphate + Adenine in the cytosol. Purine-nucleoside phosphorylase (Deoxyadenosine) (EC 2.4.2.1), encoded by k141_18_27 or k141_47_13.
- Deoxyuridine + Phosphate <=> 2-Deoxy-D-ribose 1-phosphate + Uracil in the cytosol. Deoxyuridine phosphorylase (EC 2.4.2.1, 2.4.2.2, 2.4.2.3, 2.4.2.4), encoded by k141_18_27 or k141_47_13.
- Deoxyguanosine + Phosphate <=> 2-Deoxy-D-ribose 1-phosphate + Guanine in the cytosol. Purine-nucleoside phosphorylase (Deoxyguanosine) (EC 2.4.2.1, 2.4.2.4), encoded by k141_18_27 or k141_47_13.
- Deoxyinosine + Phosphate <=> 2-Deoxy-D-ribose 1-phosphate + Hypoxanthine in the cytosol. Purine-nucleoside phosphorylase (Deoxyinosine) (EC 2.4.2.1, 2.4.2.4), encoded by k141_18_27 or k141_47_13.
- Phosphate + Thymidine <=> 2-Deoxy-D-ribose 1-phosphate + Thymine in the cytosol. Thymidine phosphorylase (EC 2.4.2.2, 2.4.2.4), encoded by k141_18_27.
- Hypoxanthine + 5-Phospho-alpha-D-ribose 1-diphosphate => IMP + Diphosphate in the cytosol. Hypoxanthine phosphoribosyltransferase (Hypoxanthine) (EC 2.4.2.8), encoded by k141_55_202.
- H2O + IMP => Inosine + Phosphate in the cytosol. 5'-nucleotidase (IMP) (EC 3.1.3.5, 3.1.3.99), encoded by k141_87_216.
- Inosine + Phosphate <=> Hypoxanthine + Alpha-D-Ribose 1-phosphate in the cytosol. Purine-nucleoside phosphorylase (Inosine) (EC 2.4.2.1, 2.4.2.15), encoded by k141_18_27 or k141_47_13.
- Guanosine + Phosphate <=> Guanine + Alpha-D-Ribose 1-phosphate in the cytosol. Purine-nucleoside phosphorylase (Guanosine) (EC 2.4.2.1, 2.4.2.15), encoded by k141_18_27 or k141_47_13.
- Guanine + H2O + H+ => Ammonium + Xanthine in the cytosol. Guanine deaminase (EC 3.5.4.3), encoded by k141_92_131.
- Phosphate + Xanthosine <=> Alpha-D-Ribose 1-phosphate + Xanthine in the cytosol. Purine-nucleoside phosphorylase (Xanthosine) (EC 2.4.2.-, 2.4.2.1), encoded by k141_18_27.
- 5-Phospho-alpha-D-ribose 1-diphosphate + Xanthine => Diphosphate + Xanthosine 5'-phosphate in the cytosol. Xanthine phosphoribosyltransferase (EC 2.4.2.22, 2.4.2.8), encoded by k141_55_202 or k141_92_13.
- H2O + Xanthosine 5'-phosphate => Phosphate + Xanthosine in the cytosol. 5'-nucleotidase (XMP) (EC 3.1.3.5), encoded by k141_80_72 or k141_87_216.
- Guanine + 5-Phospho-alpha-D-ribose 1-diphosphate => GMP + Diphosphate in the cytosol. Guanine phosphoribosyltransferase (EC 2.4.2.22, 2.4.2.7, 2.4.2.8), encoded by k141_125_2 or k141_55_202 or k141_73_186.
- ATP + GMP <=> ADP + GDP in the cytosol. Guanylate kinase (GMP:ATP) (EC 2.7.4.8), encoded by k141_20_38.
- GMP + H2O => Guanosine + Phosphate in the cytosol. 5'-nucleotidase (GMP) (EC 3.1.3.5), encoded by k141_122_116 or k141_80_72 or k141_87_216.
- 5,6-dihydrouracil + NAD+ <=> H+ + NADH + Uracil in the cytosol. Dihydrouracil dehydrogenase (NAD) (EC 1.3.1.1), encoded by k141_55_298.
- 5-Phospho-alpha-D-ribose 1-diphosphate + Uracil => Diphosphate + UMP in the cytosol. Uracil phosphoribosyltransferase (EC 2.4.2.9), encoded by k141_14_32.
- H2O + UMP => Phosphate + Uridine in the cytosol. 5'-nucleotidase (UMP) (EC 3.1.3.5), encoded by k141_80_72 or k141_87_216.
- ATP + Uridine => ADP + H+ + UMP in the cytosol. Uridine kinase  ATPUridine (EC 2.7.1.213, 2.7.1.48), encoded by k141_101_74 or k141_80_110.
- ATP + UMP <=> ADP + UDP in the cytosol. UMP kinase (EC 2.7.4.14, 2.7.4.22, 2.7.4.4), encoded by k141_21_121 or k141_26_173 or k141_55_300 or (k141_21_121 and k141_26_173).
- GTP + Uridine => GDP + H+ + UMP in the cytosol. Uridine kinase (GTP:Uridine) (EC 2.7.1.48), encoded by k141_101_74 or k141_80_110.
- 2 ATP + H+ => P1,P4-Bis(5'-adenosyl) tetraphosphate + Diphosphate in the cytosol. Ap4A synthetase (EC 2.7.7), encoded by k141_105_166 or k141_26_53.
- P1,P4-Bis(5'-adenosyl) tetraphosphate + H2O => 2 ADP + 2 H+ in the cytosol. Ap4A hydrolase (EC 3.6.1.41), no gene assigned.
- ATP + H2O + H+ => ITP + Ammonium in the cytosol. ATP amine hydrolysis (spontaneous) (EC 3.5.4.17, 3.5.4.18), spontaneous (no gene).
- AMP + ITP <=> ADP + IDP in the cytosol. Adentylate kinase (ITP), encoded by k141_55_201.
- H2O + ITP => H+ + IDP + Phosphate in the cytosol. Nucleoside-triphosphatase (ITP) (EC 3.6.1.5), encoded by k141_26_183.
- H2O + ITP => H+ + IMP + Diphosphate in the cytosol. Nucleoside triphosphate pyrophosphorylase (itp) (EC 3.6.1.-, 3.6.1.8, 3.6.1.9), encoded by k141_125_155 or k141_55_248.
- Cytosine + H2O + H+ => Ammonium + Uracil in the cytosol. Cytosine deaminase (EC 3.5.4.1), encoded by k141_26_165.
- ATP + CMP <=> ADP + CDP in the cytosol. Cytidylate kinase (CMP) (EC 2.7.4.14, 2.7.4.25), encoded by k141_21_121 or k141_55_300.
- ATP + CDP <=> ADP + CTP in the cytosol. Nucleoside-diphosphate kinase (ATP:CDP) (EC 2.7.4.6), encoded by k141_46_48 or k141_55_201.
- CTP + H2O => CDP + H+ + Phosphate in the cytosol. Nucleoside-triphosphatase (CTP) (EC 3.6.1.15, 3.6.1.5), encoded by k141_26_183.
- CDP + H+ + Phosphoenolpyruvate => CTP + Pyruvate in the cytosol. Pyruvate kinase(4) (EC 2.7.1.40), encoded by k141_60_75.
- CTP + H2O => CMP + H+ + Diphosphate in the cytosol. Nucleoside triphosphate pyrophosphorylase (ctp) (EC 3.6.1.65, 3.6.1.8, 3.6.1.9), encoded by k141_55_248 or k141_87_259.
- CTP + Reduced thioredoxin => DCTP + H2O + Oxidized thioredoxin in the cytosol. Ribonucleoside triphosphate reductase  CTP (EC 1.17.4.2), encoded by k141_21_238 or k141_26_145.
- DCTP + H2O + H+ => DUTP + Ammonium in the cytosol. DCTP deaminase (EC 3.5.4.13), encoded by k141_55_314.
- DUTP + H2O => DUMP + H+ + Diphosphate in the cytosol. DUTP diphosphatase (EC 3.6.1.-, 3.6.1.23, 3.6.1.9), encoded by k141_55_248 or k141_77_152.
- DUMP + H2O => Deoxyuridine + Phosphate in the cytosol. 5'-nucleotidase (dUMP) (EC 3.1.3.5, 3.1.3.89), encoded by k141_122_116 or k141_80_72 or k141_87_216.
- ATP + Deoxyuridine => ADP + DUMP + H+ in the cytosol. Deoxyuridine kinase (ATP:Deoxyuridine) (EC 2.7.1.145, 2.7.1.21), encoded by k141_26_203.
- DUMP + 5,10-Methylenetetrahydrofolate => 7,8-Dihydrofolate + DTMP in the cytosol. Thymidylate synthase (EC 2.1.1.45), encoded by k141_21_143.
- ATP + DTMP <=> ADP + DTDP in the cytosol. DTMP kinase (EC 2.7.4.12, 2.7.4.13, 2.7.4.9), no gene assigned.
- ATP + DTDP <=> ADP + DTTP in the cytosol. Nucleoside-diphosphate kinase (ATP:dTDP) (EC 2.7.4.6), encoded by k141_46_48 or k141_55_201.
- DTTP + H2O => DTMP + H+ + Diphosphate in the cytosol. Nucleoside triphosphate pyrophosphorylase (dttp) (EC 3.6.1.19, 3.6.1.9), encoded by k141_55_248 or k141_82_75.
- DTMP + H2O => Phosphate + Thymidine in the cytosol. 5'-nucleotidase (dTMP) (EC 3.1.3.35, 3.1.3.5, 3.1.3.89), encoded by k141_122_116 or k141_80_72 or k141_87_216.
- ATP + Thymidine => ADP + DTMP + H+ in the cytosol. Thymidine kinase (ATP:thymidine) (EC 2.7.1.145, 2.7.1.21), encoded by k141_26_203.
- ATP + DUMP <=> ADP + DUDP in the cytosol. Uridylate kinase (dUMP) (EC 2.7.4.13, 2.7.4.4, 2.7.4.9), encoded by k141_21_121 or k141_26_173.
- ATP + DUDP <=> ADP + DUTP in the cytosol. Nucleoside-diphosphate kinase (ATP:dUDP) (EC 2.7.4.6), encoded by k141_46_48 or k141_55_201.
- ATP + DCDP <=> ADP + DCTP in the cytosol. Nucleoside-diphosphate kinase (ATP:dCDP) (EC 2.7.4.6), encoded by k141_46_48 or k141_55_201.
- DCTP + H2O => DCMP + H+ + Diphosphate in the cytosol. Nucleoside triphosphate pyrophosphorylase (dctp) (EC 3.6.1.12, 3.6.1.65, 3.6.1.9), encoded by k141_55_248 or k141_87_259.
- ATP + DCMP <=> ADP + DCDP in the cytosol. Cytidylate kinase (dCMP) (EC 2.7.4.13, 2.7.4.14, 2.7.4.25), encoded by k141_21_121.
- DCMP + H2O => Deoxycytidine + Phosphate in the cytosol. 5'-nucleotidase (dCMP) (EC 3.1.3.5, 3.1.3.89), encoded by k141_122_116 or k141_80_72 or k141_87_216.
- Deoxycytidine + H2O + H+ => Deoxyuridine + Ammonium in the cytosol. Deoxycytidine deaminase (EC 3.5.4.5), encoded by k141_55_314 or k141_82_205.
- CTP + Flavodoxin (reduced) - obsolete => DCTP + Flavodoxin (oxidized) - obsolete + H2O in the cytosol. Ribonucleoside-triphosphate reductase (CTP) (flavodoxin), encoded by k141_21_238 or (k141_105_85 and k141_21_238) or (k141_21_238 and k141_92_136).
- CDP + Reduced thioredoxin => DCDP + H2O + Oxidized thioredoxin in the cytosol. Ribonucleoside-diphosphate reductase (CDP) (EC 1.17.4.1), encoded by k141_101_112 or k141_105_10 or k141_122_103 or k141_20_14 or k141_26_145 or k141_26_83 or (k141_101_112 and k141_122_103) or (k141_122_103 and k141_26_145).
- 2 GTP => Cyclic diguanosine monophosphate + 2 Diphosphate in the cytosol. Diguanylate cyclase, encoded by k141_105_92 or k141_112_73 or k141_64_40 or k141_73_274 or k141_75_7.
- GTP + 2 H2O => GMP + 2 H+ + 2 Phosphate in the cytosol. GTP diphosphohydrolase (EC 3.6.1.5), encoded by k141_87_222.
- GTP + H2O + H+ => Ammonium + XTP in the cytosol. GTP amine hydrolysis (spontaneous), spontaneous (no gene).
- H2O + XTP => H+ + Diphosphate + Xanthosine 5'-phosphate in the cytosol. Nucleoside triphosphate pyrophosphorylase (xtp) (EC 3.6.1.-, 3.6.1.66), encoded by k141_125_155 or k141_55_248.
- GTP => 3',5'-Cyclic GMP + Diphosphate in the cytosol. Guanylate cyclase (EC 4.6.1.1, 4.6.1.2), encoded by k141_105_92.
- 3',5'-Cyclic GMP + H2O => GMP + H+ in the cytosol. 3',5'-cyclic-nucleotide phosphodiesterase (EC 3.1.4.17, 3.1.4.35), encoded by k141_87_5.
- 5-Phosphoguanylyl(3->5)guanosine + H2O => 2 GMP + H+ in the cytosol. Linear diguanylate phosphodiesterase, no gene assigned.
- ATP + GDP <=> ADP + GTP in the cytosol. Nucleoside-diphosphate kinase (ATP:GDP) (EC 2.7.4.6), encoded by k141_46_48 or k141_55_201.
- ATP + UDP <=> ADP + UTP in the cytosol. Nucleoside-diphosphate kinase (ATP:UDP) (EC 2.7.4.6), encoded by k141_46_48 or k141_55_201.
- H2O + UTP => H+ + Diphosphate + UMP in the cytosol. Nucleoside triphosphate pyrophosphorylase (utp) (EC 3.6.1.8, 3.6.1.9), encoded by k141_55_248 or k141_82_75.
- Reduced thioredoxin + UTP => DUTP + H2O + Oxidized thioredoxin in the cytosol. Ribonucleoside triphosphate reductase  UTP (EC 1.17.4.2), encoded by k141_21_238 or k141_26_145.
- Flavodoxin (reduced) - obsolete + UTP => DUTP + Flavodoxin (oxidized) - obsolete + H2O in the cytosol. Ribonucleoside-triphosphate reductase (UTP) (flavodoxin), encoded by k141_21_238 or (k141_105_85 and k141_21_238) or (k141_21_238 and k141_92_136).
- ATP + H+ + Nicotinate D-ribonucleotide <=> Deamino-NAD+ + Diphosphate in the cytosol. Nicotinate-nucleotide adenylyltransferase (EC 2.7.7.1, 2.7.7.18), encoded by k141_20_37.
- H2O + Xanthosine 5'-phosphate => Phosphate + Xanthosine in the periplasm. 5'-nucleotidase (XMP) (EC 3.1.3.5), encoded by k141_80_72.
- DIMP C10H12N4O7P + H2O => Deoxyinosine + Phosphate in the periplasm. 5'-nucleotidase (dIMP) (periplasm), encoded by k141_80_72.
- DUMP + H2O => Deoxyuridine + Phosphate in the periplasm. 5'-nucleotidase (dUMP) (EC 3.1.3.5, 3.1.3.89), encoded by k141_80_72.
- H2O + UMP => Phosphate + Uridine in the periplasm. 5'-nucleotidase (UMP) (EC 3.1.3.5), encoded by k141_80_72.
- DCMP + H2O => Deoxycytidine + Phosphate in the periplasm. 5'-nucleotidase (dCMP) (EC 3.1.3.5, 3.1.3.89), encoded by k141_80_72.
- CMP + H2O => Cytidine + Phosphate in the cytosol. 5'-nucleotidase (CMP) (EC 3.1.3.5, 3.1.3.91), encoded by k141_80_72 or k141_87_216.
- Cytidine + H2O + H+ => Ammonium + Uridine in the cytosol. Cytidine deaminase (EC 3.5.4.5), encoded by k141_82_205.
- ATP + Cytidine => ADP + CMP + H+ in the cytosol. ATP:cytidine 5'-phosphotransferase (EC 2.7.1.213, 2.7.1.48), encoded by k141_101_74 or k141_80_110.
- Cytidine + GTP => CMP + GDP + H+ in the cytosol. Cytidine kinase (GTP) (EC 2.7.1.213, 2.7.1.48), encoded by k141_101_74 or k141_80_110.
- DTMP + H2O => Phosphate + Thymidine in the periplasm. 5'-nucleotidase (dTMP) (EC 3.1.3.35, 3.1.3.5, 3.1.3.89), encoded by k141_80_72.
- DAMP + H2O => Deoxyadenosine + Phosphate in the periplasm. 5'-nucleotidase (dAMP) (EC 3.1.3.5, 3.1.3.89), encoded by k141_80_72.
- AMP + H2O => Adenosine + Phosphate in the cytosol. 5'-nucleotidase (AMP) (EC 3.1.3.5), encoded by k141_122_116 or k141_80_72 or k141_87_216.
- Adenosine + H2O + H+ => Inosine + Ammonium in the cytosol. Adenosine deaminase (EC 3.5.4.4), encoded by k141_26_165.
- Adenosine + ATP => ADP + AMP + H+ in the cytosol. Adenosine kinase (EC 2.7.1.20, 2.7.1.74), encoded by k141_14_23 or k141_55_201.
- DGMP + H2O => Deoxyguanosine + Phosphate in the periplasm. 5'-nucleotidase (dGMP) (EC 3.1.3.5, 3.1.3.89), encoded by k141_80_72.
- GTP + H2O => GDP + H+ + Phosphate in the cytosol. Nucleoside-triphosphatase (GTP) (EC 3.6.1.15, 3.6.1.5, 3.6.5.1, 3.6.5.2, 3.6.5.3, 3.6.5.4, 3.6.5.5, 3.6.5.6), encoded by k141_26_183 or k141_26_191 or k141_70_62 or k141_77_96 or k141_87_177 or (k141_125_155 and k141_26_105 and k141_70_62 and k141_70_74).
- GTP + H2O => GMP + H+ + Diphosphate in the cytosol. Nucleoside triphosphate pyrophosphorylase (gtp) (EC 3.6.1.-, 3.6.1.8, 3.6.1.9), encoded by k141_55_248 or k141_94_51.
- ATP + H2O => AMP + H+ + Diphosphate in the cytosol. Nucleoside triphosphate pyrophosphorylase (atp) (EC 3.6.1.8, 3.6.1.9), encoded by k141_55_248.
- GTP + H2O => Guanosine + Inorganic triphosphate in the cytosol. Nucleoside triphosphate tripolyhydrolase, encoded by k141_77_151.
- H+ + Phosphoenolpyruvate + UDP => Pyruvate + UTP in the cytosol. Pyruvate kinase(2) (EC 2.7.1.40), encoded by k141_60_75.
- GDP + H+ + Phosphoenolpyruvate => GTP + Pyruvate in the cytosol. Pyruvate kinase(3) (EC 2.7.1.40), encoded by k141_60_75.
- ADP + Reduced thioredoxin => DADP + H2O + Oxidized thioredoxin in the cytosol. Ribonucleoside-diphosphate reductase (ADP) (EC 1.17.4.1), encoded by k141_101_112 or k141_105_10 or k141_122_103 or k141_20_14 or k141_26_145 or k141_26_83 or (k141_101_112 and k141_122_103) or (k141_122_103 and k141_26_145).
- ATP + DAMP <=> ADP + DADP in the cytosol. Deoxyadenylate kinase (EC 2.7.4.11, 2.7.4.13, 2.7.4.3), encoded by k141_55_201.
- ATP + DADP <=> ADP + DATP in the cytosol. Nucleoside-diphosphate kinase (ATP:dADP) (EC 2.7.4.6), encoded by k141_46_48 or k141_55_201.
- DATP + H2O + H+ => DITP(4-) + Ammonium in the cytosol. DATP amine hydrolysis (spontaneous), spontaneous (no gene).
- DITP(4-) + H2O => DIDP; 2'-deoxyinosine-5'-diphosphate(3-) + H+ + Phosphate in the cytosol. Nucleoside-triphosphatase (dITP), encoded by k141_125_155.
- DITP(4-) + H2O => DIMP C10H12N4O7P + H+ + Diphosphate in the cytosol. Nucleoside triphosphate pyrophosphorylase (ditp) (EC 3.6.1.-, 3.6.1.66), encoded by k141_125_155 or k141_55_248.
- DIMP C10H12N4O7P + H2O => Deoxyinosine + Phosphate in the cytosol. 5'-nucleotidase (dIMP), encoded by k141_122_116 or k141_87_216.
- DATP + H2O => DAMP + H+ + Diphosphate in the cytosol. Nucleoside triphosphate pyrophosphorylase (datp) (EC 3.6.1.19, 3.6.1.9), encoded by k141_55_248.
- DAMP + H2O => Deoxyadenosine + Phosphate in the cytosol. 5'-nucleotidase (dAMP) (EC 3.1.3.5, 3.1.3.89), encoded by k141_122_116 or k141_80_72 or k141_87_216.
- Deoxyadenosine + H2O + H+ => Deoxyinosine + Ammonium in the cytosol. Deoxyadenosine deaminase (EC 3.5.4.4), encoded by k141_26_165.
- GDP + Reduced thioredoxin => DGDP + H2O + Oxidized thioredoxin in the cytosol. Ribonucleoside-diphosphate reductase (GDP) (EC 1.17.4.1), encoded by k141_101_112 or k141_105_10 or k141_122_103 or k141_20_14 or k141_26_145 or k141_26_83 or (k141_101_112 and k141_122_103) or (k141_122_103 and k141_26_145).
- ATP + DGMP <=> ADP + DGDP in the cytosol. Deoxyguanylate kinase (dGMP:ATP) (EC 2.7.4.12, 2.7.4.13, 2.7.4.8), encoded by k141_20_38.
- ATP + DGDP <=> ADP + DGTP in the cytosol. Nucleoside-diphosphate kinase (ATP:dGDP) (EC 2.7.4.6), encoded by k141_46_48 or k141_55_201.
- DGTP + H2O => DGMP + H+ + Diphosphate in the cytosol. Nucleoside triphosphate pyrophosphorylase (dgtp) (EC 3.6.1.-, 3.6.1.19, 3.6.1.9), encoded by k141_55_248 or k141_94_51.
- DGMP + H2O => Deoxyguanosine + Phosphate in the cytosol. 5'-nucleotidase (dGMP) (EC 3.1.3.5, 3.1.3.89), encoded by k141_122_116 or k141_80_72 or k141_87_216.
- DGTP + H2O => Deoxyguanosine + Inorganic triphosphate in the cytosol. Nucleoside triphosphate tripolyhydrolase (EC 3.1.5.1), encoded by k141_77_151.
- Reduced thioredoxin + UDP => DUDP + H2O + Oxidized thioredoxin in the cytosol. Ribonucleoside-diphosphate reductase (UDP) (EC 1.17.4.1), encoded by k141_101_112 or k141_105_10 or k141_122_103 or k141_20_14 or k141_26_145 or k141_26_83 or (k141_101_112 and k141_122_103) or (k141_122_103 and k141_26_145).
- ATP + Reduced thioredoxin => DATP + H2O + Oxidized thioredoxin in the cytosol. Ribonucleoside triphosphate reductase  ATP (EC 1.17.4.2), encoded by k141_21_238 or k141_26_145.
- ATP + Flavodoxin (reduced) - obsolete => DATP + Flavodoxin (oxidized) - obsolete + H2O in the cytosol. Ribonucleoside-triphosphate reductase (ATP) (flavodoxin), encoded by k141_21_238 or (k141_105_85 and k141_21_238) or (k141_21_238 and k141_92_136).
- GTP + Reduced thioredoxin => DGTP + H2O + Oxidized thioredoxin in the cytosol. Ribonucleoside triphosphate reductase  GTP (EC 1.17.4.2), encoded by k141_21_238 or k141_26_145.
- Flavodoxin (reduced) - obsolete + GTP => DGTP + Flavodoxin (oxidized) - obsolete + H2O in the cytosol. Ribonucleoside-triphosphate reductase (GTP) (flavodoxin), encoded by k141_21_238 or (k141_105_85 and k141_21_238) or (k141_21_238 and k141_92_136).

Genes: k141_87_216, k141_26_165, k141_55_201, k141_14_23, k141_94_51, k141_125_2, k141_55_202, k141_73_186, k141_92_13, k141_27_10, k141_105_166, k141_26_53, k141_82_205, k141_101_74, k141_80_110, k141_21_121, k141_55_300, k141_55_314, k141_20_38, k141_105_92, k141_112_73, k141_64_40, k141_73_274, k141_75_7, k141_55_298, k141_26_203, k141_18_27, k141_47_13, k141_55_248, k141_77_152, k141_87_222, k141_92_131, k141_46_48, k141_20_37, k141_122_116, k141_80_72, k141_26_183, k141_125_155, k141_26_191, k141_70_62, k141_77_96, k141_87_177, k141_26_105, k141_70_74, k141_87_259, k141_82_75, k141_77_151, k141_87_5, k141_60_75, k141_101_112, k141_105_10, k141_122_103, k141_20_14, k141_26_145, k141_26_83, k141_21_238, k141_105_85, k141_92_136, k141_21_143, k141_26_173, k141_14_32